Nucleotide Metabolism in Methanothrix soehngenii
Subsystem of Methanosaeta_concilii_constrained_20141020.1_ADP_reaction_Biomass_ATP - Copy (SystemsBioinformatics/pub-data), a genome-scale metabolic model of Methanothrix soehngenii. It holds 7 reactions and 4 genes.
The model file names no subsystems; reactions are grouped by the subsystem or pathway that their identifiers have in BiGG, VMH, KEGG or MetaCyc, so a group may be only a fragment of its pathway.

1. CTP synthase (NH3), EC 6.3.4.2
   UTP + ATP + Ammonium → Phosphate + CTP + 2 H+ + ADP  (cytosol)
   Genes: SA1929

2. nucleoside-triphosphatase (dATP), EC 3.6.1.15
   H2O + dATP → Phosphate + H+ + dADP  (cytosol)
   Genes: Mbar_A0278

3. nucleoside-triphosphatase (dTTP), EC 3.6.1.15
   H2O + dTTP → Phosphate + dTDP + H+  (cytosol)
   Genes: Mbar_A0278

4. nucleoside-triphosphatase (dUTP), EC 3.6.1.15
   H2O + dUTP → H+ + dUDP + Phosphate  (cytosol)
   Genes: Mbar_A0278

5. nucleoside-triphosphatase (dCTP), EC 3.6.1.15
   H2O + dCTP → dCDP + H+ + Phosphate  (cytosol)
   Genes: Mbar_A0278

6. dihydroorotic acid dehydrogenase (f420), EC 1.3.3.1
   (S)-Dihydroorotate + coenzyme ferredoxin 420-2 (oxidized) ⇌ Orotate + coenzyme ferredoxin 420-2 (reduced)  (cytosol)
   Genes: Mbar_A1466

7. adenylate kinase (Inorganic triphosphate), EC 2.7.4.3
   Inorganic triphosphate + AMP ⇌ Diphosphate + ADP  (cytosol)
   Genes: Rv0733

Genes: SA1929, Mbar_A0278, Mbar_A1466, Rv0733